Pentose phosphate pathway in Listeria monocytogenes serotype 7 str. SLCC2482
Subsystem of Path2Models BMID000000142236, a genome-scale metabolic model of Listeria monocytogenes serotype 7 str. SLCC2482. It holds 19 reactions and 33 genes.
The model assigns no subsystems; reactions are grouped by the KEGG pathway of their KEGG reaction, so a group may be only a fragment of its pathway. Arrows are two-way because the pipeline did not curate directions.

reaction | equation | compartment | EC | gene rule | PMID
MNXR2184_i: D-fructose-1,6-bisphosphate D-glyceraldehyde-3-phosphate-lyase (glycerone-phosphate-forming) | D-fructofuranose 1,6-bisphosphate(4-) <-> D-glyceraldehyde 3-phosphate + glycerone phosphate | intracellular | 4.1.2.13 | LMOSLCC2482_0362 or LMOSLCC2482_2196 or LMOSLCC2482_2197 or LMOSLCC2482_2560 | -
MNXR1794_i: 2-deoxy-D-ribose-5-phosphate acetaldehyde-lyase (D-glyceraldehyde-3-phosphate-forming) | D-glyceraldehyde 3-phosphate + acetaldehyde <-> 2-deoxy-D-ribofuranose 5-phosphate(2-) | intracellular | 4.1.2.4 | LMOSLCC2482_2051 | -
MNXR4396_i: 2-deoxy-D-ribose 1-phosphate 1,5-phosphomutase | 2-deoxy-alpha-D-ribose 1-phosphate(2-) <-> 2-deoxy-D-ribofuranose 5-phosphate(2-) | intracellular | 5.4.2.7 | LMOSLCC2482_2017 | -
MNXR56324_i: Sedoheptulose-7-phosphate:D-glyceraldehyde-3-phosphate glycolaldehyde transferase | sedoheptulose 7-phosphate(2-) + D-glyceraldehyde 3-phosphate <-> D-xylulose 5-phosphate(2-) + D-ribose 5-phosphate | intracellular | 2.2.1.1 | LMOSLCC2482_0344 or LMOSLCC2482_1079 or LMOSLCC2482_1080 or LMOSLCC2482_1357 or LMOSLCC2482_2679 | -
MNXR55861_i: ATP:D-ribose-5-phosphate diphosphotransferase | H(+) + AMP + 5-phosphoribosyl diphosphate <-> ATP + D-ribose 5-phosphate | intracellular | 2.7.6.1 | LMOSLCC2482_0199 or LMOSLCC2482_0505 | -
MNXR55844_i: D-Ribose 1,5-phosphomutase | alpha-D-ribose 1-phosphate(2-) <-> D-ribose 5-phosphate | intracellular | 5.4.2.2, 5.4.2.7 | LMOSLCC2482_2017 or LMOSLCC2482_2478 | -
MNXR55894_i: D-ribose-5-phosphate aldose-ketose-isomerase | D-ribulose 5-phosphate(2-) <-> D-ribose 5-phosphate | intracellular | 5.3.1.20, 5.3.1.6 | LMOSLCC2482_0347 or LMOSLCC2482_0494 or LMOSLCC2482_1022 or LMOSLCC2482_2681 or LMOSLCC2482_2693 | -
MNXR4653_i: D-Ribulose-5-phosphate 3-epimerase | D-xylulose 5-phosphate(2-) <-> D-ribulose 5-phosphate(2-) | intracellular | 5.1.3.1 | LMOSLCC2482_0495 or LMOSLCC2482_0501 or LMOSLCC2482_1880 or LMOSLCC2482_2678 or LMOSLCC2482_2680 | -
MNXR2793_i: 6-phospho-D-gluconate:NADP+ 2-oxidoreductase (decarboxylating) | CO(2) + D-ribulose 5-phosphate(2-) + NADPH <-> 6-phosphonatooxy-D-gluconate + NADP(+) | intracellular | 1.1.1.-, 1.1.1.44 | LMOSLCC2482_1429 | -
MNXR4190_i: 6-Phospho-D-glucono-1,5-lactone lactonohydrolase | H2O + 6-O-phosphono-D-glucono-1,5-lactone <-> H(+) + 6-phosphonatooxy-D-gluconate | intracellular | 3.1.1.31 | LMOSLCC2482_0560 | -
MNXR2794_i: ATP:D-Gluconate 6-phosphotransferase | H(+) + 6-phosphonatooxy-D-gluconate + ADP <-> ATP + D-gluconate | intracellular | 2.7.1.12 | LMOSLCC2482_2734 | -
MNXR2456_i: D-glucose-6-phosphate:NADP+ 1-oxidoreductase | H(+) + 6-O-phosphono-D-glucono-1,5-lactone + NADPH <-> NADP(+) + beta-D-glucose 6-phosphate(2-) | intracellular | 1.1.1.49 | LMOSLCC2482_2034 | -
MNXR6501_i: alpha-D-Glucose 6-phosphate ketol-isomerase | alpha-D-glucose 6-phosphate(2-) <-> beta-D-glucose 6-phosphate(2-) | intracellular | 5.1.3.15, 5.3.1.9 | LMOSLCC2482_2370 | -
MNXR35646_i: D-Fructose 6-phosphate:D-glyceraldehyde-3-phosphate glycolaldehyde transferase | D-xylulose 5-phosphate(2-) + D-erythrose 4-phosphate(2-) <-> D-glyceraldehyde 3-phosphate + beta-D-fructofuranose 6-phosphate(2-) | intracellular | 2.2.1.1 | LMOSLCC2482_0344 or LMOSLCC2482_1079 or LMOSLCC2482_1080 or LMOSLCC2482_1357 or LMOSLCC2482_2679 | -
MNXR35645_i: sedoheptulose-7-phosphate:D-glyceraldehyde-3-phosphate glyceronetransferase | D-erythrose 4-phosphate(2-) + beta-D-fructofuranose 6-phosphate(2-) <-> sedoheptulose 7-phosphate(2-) + D-glyceraldehyde 3-phosphate | intracellular | 2.2.1.2 | LMOSLCC2482_0345 or LMOSLCC2482_2765 | -
MNXR39694_i: ATP:D-fructose-6-phosphate 1-phosphotransferase | H(+) + D-fructofuranose 1,6-bisphosphate(4-) + ADP <-> ATP + beta-D-fructofuranose 6-phosphate(2-) | intracellular | 2.7.1.11 | LMOSLCC2482_1628 or LMOSLCC2482_0871 | -
MNXR39683_i: D-Fructose-1,6-bisphosphate 1-phosphohydrolase | H2O + D-fructofuranose 1,6-bisphosphate(4-) <-> beta-D-fructofuranose 6-phosphate(2-) + phosphate | intracellular | 3.1.3.11 | LMOSLCC2482_0871 or LMOSLCC2482_1628 | -
MNXR35757_i: alpha-D-Glucose 6-phosphate ketol-isomerase | beta-D-fructofuranose 6-phosphate(2-) <-> alpha-D-glucose 6-phosphate(2-) | intracellular | 5.3.1.9 | LMOSLCC2482_2370 | -
MNXR39702_i: ADP:D-fructose-6-phosphate 1-phosphotransferase | H(+) + AMP + D-fructofuranose 1,6-bisphosphate(4-) <-> ADP + beta-D-fructofuranose 6-phosphate(2-) | intracellular | 2.7.1.146 | LMOSLCC2482_0871 or LMOSLCC2482_1628 | -

Genes: LMOSLCC2482_0362, LMOSLCC2482_2196, LMOSLCC2482_2197, LMOSLCC2482_2560, LMOSLCC2482_1628, LMOSLCC2482_0871, LMOSLCC2482_2370, LMOSLCC2482_2017, LMOSLCC2482_2051, LMOSLCC2482_0199, LMOSLCC2482_0505, LMOSLCC2482_2478, LMOSLCC2482_0344, LMOSLCC2482_1079, LMOSLCC2482_1080, LMOSLCC2482_1357, LMOSLCC2482_2679, LMOSLCC2482_0347, LMOSLCC2482_0494, LMOSLCC2482_1022, LMOSLCC2482_2681, LMOSLCC2482_2693, LMOSLCC2482_0495, LMOSLCC2482_0501, LMOSLCC2482_1880, LMOSLCC2482_2678, LMOSLCC2482_2680, LMOSLCC2482_1429, LMOSLCC2482_0560, LMOSLCC2482_2034, LMOSLCC2482_2734, LMOSLCC2482_0345, LMOSLCC2482_2765